Pyruvate metabolism in an organism or community that the file does not name
Subsystem of SRR9219980.asm1 (Gibbons-Lab/2021_microbiome_course_data), a genome-scale metabolic model of an organism or community that the file does not name. It holds 19 reactions and 40 genes.
The model file names no subsystems; reactions are grouped by the subsystem or pathway that their identifiers have in BiGG, VMH, KEGG or MetaCyc, so a group may be only a fragment of its pathway.

reaction | equation | compartment | EC | gene rule | PMID
ACKr: Acetate kinase | Acetate + ATP ⇌ Acetyl phosphate + ADP | cytosol | 2.7.2.1, 2.7.2.15 | k141_196_46 or k141_215_33 | -
PTAr: Phosphotransacetylase | Acetyl-CoA + Phosphate ⇌ Acetyl phosphate + CoA | cytosol | 2.3.1.8 | k141_196_45 or k141_51_32 or k141_93_49 | -
ACLS_d: 2-alpha-Hydroxyethylthiamine diphosphate lipoamide | Hydroxy ethyl Thiamin diphosphate + Lipoamide ⇌ S-Acetyldihydrolipoamide + Thiamine diphosphate | cytosol | - | - | -
ALCD22_L: Alcohol dehydrogenase (L-lactaldehyde) | L-Lactaldehyde + NAD+ ⇌ H+ + Methylglyoxal + NADH | cytosol | 1.1.1.21, 1.1.1.6, 1.1.1.78 | k141_187_38 or k141_214_12 | -
MLG | Reduced glutathione + H+ + Methylglyoxal → S-lactoyl-glutathione | cytosol | - | k141_207_17 | -
SLGH | H2O + S-lactoyl-glutathione → Reduced glutathione + 2 H+ + D-Lactate | cytosol | - | k141_40_36 | -
LALDO: D-Lactaldehyde NAD+ oxidoreductase (glutathione-formylating) | Reduced glutathione + D-Lactaldehyde + NAD+ ⇌ H+ + (R)-S-Lactoylglutathione + NADH | cytosol | - | k141_187_11 | -
LDH_D: D-lactate dehydrogenase | D-Lactate + NAD+ ⇌ H+ + NADH + Pyruvate | cytosol | 1.1.1.28 | k141_127_17 or k141_203_18 or k141_215_48 | -
PFL: Pyruvate formate lyase | CoA + Pyruvate → Acetyl-CoA + Formate | cytosol | 2.3.1.54 | k141_108_49 or k141_108_51 or k141_226_17 or (k141_108_49 and k141_108_50) or (k141_108_50 and k141_108_51) or (k141_137_16 and k141_203_19) or (k141_137_20 and k141_177_35) or (k141_203_19 and k141_203_20) or (k141_226_17 and k141_226_18) or (k141_108_49 and k141_108_50 and k141_108_51) | -
ACALD: Acetaldehyde dehydrogenase (acetylating) | Acetaldehyde + CoA + NAD+ ⇌ Acetyl-CoA + H+ + NADH | cytosol | 1.2.1.10 | k141_177_20 or k141_203_11 or (k141_109_2 and k141_228_61) | -
SUCOAACTr: Succinyl-CoA:acetate CoA transferase | Acetate + Succinyl-CoA ⇌ Acetyl-CoA + Succinate | cytosol | 2.8.3.18 | k141_258_57 | -
PFOR: Pyruvate flavodoxin oxidoreductase | CoA + Flavodoxin (oxidized) - obsolete + H+ + Pyruvate → Acetyl-CoA + CO2 + Flavodoxin (reduced) - obsolete | cytosol | 1.2.7.-, 1.2.7.1 | k141_89_12 | -
LacR: Lactate racemase | L-Lactate ⇌ D-Lactate | cytosol | 5.1.2.1 | k141_132_1 or k141_172_9 | -
PANO | H2O + Methylglyoxal + NAD+ → 2 H+ + NADH + Pyruvate | cytosol | - | k141_166_4 | -
ALR3: Aldose reductase (acetol) | Acetol cytosol + H+ + NADPH → (S)-Propane-1,2-diol + NADP+ | cytosol | - | k141_110_36 or k141_177_28 or k141_208_8 | -
NAabcO: Sodium transport out via ABC system | ATP [cytosol] + H2O [cytosol] + Sodium [cytosol] → ADP [cytosol] + H+ [cytosol] + Sodium [extracellular space] + Phosphate [cytosol] | several | 3.6.3.15, 3.6.3.7 | k141_40_9 | -
OAADC: Oxaloacetate decarboxylase | H+ + Oxaloacetate → CO2 + Pyruvate | cytosol | 1.1.1.38, 1.1.1.40, 4.1.1.3 | k141_69_19 or k141_84_24 | -
ALCD2ir: Alcohol dehydrogenase  reverse rxn  acetaldehyde   ethanol | Acetaldehyde + H+ + NADH ⇌ Ethanol + NAD+ | cytosol | 1.1.1.1, 1.1.1.71 | k141_187_11 or k141_214_12 or k141_226_20 | -
ALCD2x: Alcohol dehydrogenase (ethanol) | Ethanol + NAD+ ⇌ Acetaldehyde + H+ + NADH | cytosol | 1.1.1.1, 1.1.1.71 | k141_109_2 or k141_127_11 or k141_177_28 or k141_187_11 or k141_187_38 or k141_203_11 or k141_214_12 or k141_226_20 | -

Genes: k141_177_20, k141_203_11, k141_109_2, k141_228_61, k141_196_46, k141_215_33, k141_187_38, k141_214_12, k141_187_11, k141_226_20, k141_127_11, k141_177_28, k141_110_36, k141_208_8, k141_127_17, k141_203_18, k141_215_48, k141_132_1, k141_172_9, k141_207_17, k141_40_9, k141_69_19, k141_84_24, k141_166_4, k141_108_49, k141_108_51, k141_226_17, k141_108_50, k141_137_16, k141_203_19, k141_137_20, k141_177_35, k141_203_20, k141_226_18, k141_89_12, k141_196_45, k141_51_32, k141_93_49, k141_40_36, k141_258_57